2-Acyl-sn-glycero-3-phosphoglycerol (N-C14:1) metabolism (SMP0702042)

Organism: Xanthomonas campestris pv. campestris (strain B100)
Category: Metabolite Pathway / Metabolic
Propagated by homology from SMP0653534

Description
The metabolism of 1-Acyl-sn-glycero-3-phosphoethanolamine compounds represents a tightly coordinated sequence of biosynthetic and degradative processes that connect lipid metabolism with central carbon pathways such as glycolysis. The pathway typically begins with the formation of glycerol 3-phosphate, generated through the NADPH-dependent reduction of dihydroxyacetone phosphate (DHAP) by glycerol-3-phosphate dehydrogenase, linking the lipid pathway to glycolytic intermediates. This glycerol 3-phosphate then serves as a foundational scaffold for phospholipid biosynthesis. In the first acylation step, glycerol-3-phosphate acyltransferase transfers an acyl group from a corresponding acyl-CoA (such as lauroyl-, myristoyl-, or palmitoyl-CoA) to the sn-1 position, producing a lysophosphatidic acid (LysoPA) species. A second acyl chain, typically unsaturated, is added at the sn-2 position by 1-acylglycerol-3-phosphate O-acyltransferase, forming a fully acylated phosphatidic acid (PA). This PA is then activated by CDP-diglyceride synthetase using cytidine triphosphate (CTP) to yield CDP-diacylglycerol (CDP-DG), a key intermediate in the biosynthesis of phospholipids. Through the action of phosphatidylserine synthase, L-serine is incorporated to form phosphatidylserine (PS), which is subsequently decarboxylated by phosphatidylserine decarboxylase to produce phosphatidylethanolamine (PE). This PE can then undergo N-acylation of its ethanolamine headgroup, catalyzed by phospholipase A1, which transfers an additional acyl group (often saturated) from an acyl-CoA to form 1-Acyl-sn-glycero-3-phosphoethanolamine (N-acyl-PE). At this point, the N-acyl-PE molecule may function as a membrane-associated signaling or structural lipid. However, it can also be routed back into central metabolism. Glycerophosphoryl diester phosphodiesterase hydrolyzes the compound to yield 1-acyl-sn-glycerol 3-phosphate, ethanolamine, and a proton. The liberated ethanolamine is further catabolized by ethanolamine ammonia-lyase, which converts it into acetaldehyde and ammonia. Acetaldehyde is then oxidized by acetaldehyde dehydrogenase in the presence of NAD⁺ and Coenzyme A to form acetyl-CoA, a core metabolic intermediate that feeds directly into the TCA cycle or glycolysis via the acetyl-CoA.